AGORA2 Bifidobacterium longum NCC2705: Plant polysaccharide degradation
Organism: Bifidobacterium longum NCC2705
11 reactions and 7 genes.

1. arabinotriose arabinosidase (ARABASE3e), EC 3.2.1.55
   Arabinotriose + 2 H2O → 3 L-arabinose  (extracellular space)
   Genes: 206672.9.peg.1286 or 206672.9.peg.1479 or 206672.9.peg.1667 or 206672.9.peg.848 or 206672.9.peg.876

2. Arabinogalactan degradation by beta-galactosidase, endo-arabinofuranosidase and beta-glucuronidase, extracellular/periplasmatic (ARABINOGALASEe), EC 3.2.1.23, 3.2.1.99, 3.2.1.31
   Larch arabinogalactan + 659 H2O → 92 L-arabinose + 552 D-Galactose + 15 D-glucuronate + 15 H+  (extracellular space)

3. Beta-2-1 fructan degradation, extracellular (KESTOASEe), EC 3.2.1.65
   2 H2O + Kestose (2 fru, 1 glc inulin-type fructo-oligosaccharide) → 2 D-Fructose + D-glucose  (extracellular space)

4. Beta-2-1 fructan degradation, extracellular (KESTOPTASEe), EC 3.2.1.65
   4 H2O + Kestopentaose (4 fru, 1 glc inulin-type fructo-oligosaccharide) → 4 D-Fructose + D-glucose  (extracellular space)

5. Beta-2-1 fructan degradation, extracellular (KESTOTTRASEe), EC 3.2.1.65
   3 H2O + Kestotetraose (3 fru, 1 glc inulin-type fructo-oligosaccharide) → 3 D-Fructose + D-glucose  (extracellular space)

6. a-galactosidase (stachyose) (STYSGH), EC 3.2.1.22
   H2O + Stachyose ⇌ D-Galactose + Raffinose  (cytosol)
   Genes: 206672.9.peg.1422

7. Raffinose galactohydrolase (RAFGH), EC 3.2.1.22
   H2O + Raffinose → D-Galactose + Sucrose  (cytosol)
   Genes: 206672.9.peg.1422

8. sucrose hydrolyzing enzyme (SUCR), EC 3.2.1.26
   H2O + Sucrose → D-Fructose + D-glucose  (cytosol)

9. raffinose hydrolyzing enzyme (RAFH), EC 3.2.1.26
   H2O + Raffinose → D-Fructose + Melibiose  (cytosol)
   Genes: 206672.9.peg.112

10. a-galactosidase (melibiose) (GALS3), EC 3.2.1.22
   H2O + Melibiose → D-Galactose + D-glucose  (cytosol)
   Genes: 206672.9.peg.1422

11. Xylotetraose degradation (XYLOTTR_DEG)
   4 H2O + Xylooligosaccharide, xylotetraose → 4 aldehydo-D-xylose  (cytosol)

Genes: 206672.9.peg.1286, 206672.9.peg.1479, 206672.9.peg.1667, 206672.9.peg.848, 206672.9.peg.876, 206672.9.peg.1422, 206672.9.peg.112